One subsystem of GCF_001423465 (apachecolab/GEM-Generation-Pipeline), a genome-scale metabolic model of an organism or community that the file does not name: 17 reactions and 13 genes.
The model file names no subsystems; reactions are grouped by the subsystem or pathway that their identifiers have in BiGG, VMH, KEGG or MetaCyc, so a group may be only a fragment of its pathway.

1. Ampicilin  transport out via proton antiport TtgABC system  cytoplasmexternal
   Ampicillin [cytosol] + H+ [periplasm] -> Ampicillin [extracellular space] + H+ [cytosol]
   Genes: (WP_049860586.1 and WP_049860588.1 and WP_056845025.1) or (WP_056845097.1 and WP_056845098.1 and WP_056845099.1)

2. Ampicilin  transport out via proton antiport TtgABC system  periplasmexternal
   Ampicillin [periplasm] + H+ [periplasm] -> Ampicillin [extracellular space] + H+ [cytosol]
   Genes: (WP_049860586.1 and WP_049860588.1 and WP_056845025.1) or (WP_056845097.1 and WP_056845098.1 and WP_056845099.1)

3. Chloramphenicol extrusion
   Chloramphenicol [cytosol] + H+ [periplasm] -> Chloramphenicol [extracellular space] + H+ [cytosol]
   Genes: (WP_049860586.1 and WP_049860588.1 and WP_056845025.1) or (WP_056845097.1 and WP_056845098.1 and WP_056845099.1)

4. Formaldehyde extrusion pump
   Formaldehyde [cytosol] + H+ [periplasm] -> Formaldehyde [extracellular space] + H+ [cytosol]
   Genes: WP_049859919.1 and WP_056842268.1 and WP_056842269.1

5. Formaldehyde extrusion  pp
   Formaldehyde [cytosol] + H+ [periplasm] -> Formaldehyde [periplasm] + H+ [cytosol]
   Genes: WP_056842957.1 or WP_056843645.1

6. Indole 3 acetic acid export  periplasm
   H+ [periplasm] + Indole 3 acetate [cytosol] -> H+ [cytosol] + Indole 3 acetate [periplasm]
   Genes: WP_049860558.1

7. Indole transport out via proton antiport  cytosolexternal
   H+ [periplasm] + Indole [cytosol] -> H+ [cytosol] + Indole [extracellular space]
   Genes: (WP_049860586.1 and WP_049860588.1 and WP_056845025.1) or (WP_056845097.1 and WP_056845098.1 and WP_056845099.1)

8. Indole transport out via proton antiport  periplasmexternal
   H+ [periplasm] + Indole [periplasm] -> H+ [cytosol] + Indole [extracellular space]
   Genes: (WP_049860586.1 and WP_049860588.1 and WP_056845025.1) or (WP_056845097.1 and WP_056845098.1 and WP_056845099.1)

9. M xylene  transport out via proton antiport  cytosolexternal
   H+ [periplasm] + M-Xylene [cytosol] -> H+ [cytosol] + M-Xylene [extracellular space]
   Genes: (WP_049860586.1 and WP_049860588.1 and WP_056845025.1) or (WP_056845097.1 and WP_056845098.1 and WP_056845099.1)

10. M xylene transport out via proton antiport  periplasmexternal
   H+ [periplasm] + M-Xylene [periplasm] -> H+ [cytosol] + M-Xylene [extracellular space]
   Genes: (WP_049860586.1 and WP_049860588.1 and WP_056845025.1) or (WP_056845097.1 and WP_056845098.1 and WP_056845099.1)

11. P xylene  transport out via proton antiport  cytosolexternal
   H+ [periplasm] + P-methyltoluene [cytosol] -> H+ [cytosol] + P-methyltoluene [extracellular space]
   Genes: (WP_049860586.1 and WP_049860588.1 and WP_056845025.1) or (WP_056845097.1 and WP_056845098.1 and WP_056845099.1)

12. P xylene transport out via proton antiport  periplasmexternal
   H+ [periplasm] + P-methyltoluene [periplasm] -> H+ [cytosol] + P-methyltoluene [extracellular space]
   Genes: (WP_049860586.1 and WP_049860588.1 and WP_056845025.1) or (WP_056845097.1 and WP_056845098.1 and WP_056845099.1)

13. Toluene  transport out via proton antiport  cytosolexternal
   H+ [periplasm] + Toluene [cytosol] -> H+ [cytosol] + Toluene [extracellular space]
   Genes: (WP_049860586.1 and WP_049860588.1 and WP_056845025.1) or (WP_056845097.1 and WP_056845098.1 and WP_056845099.1)

14. Toluene  transport out via proton antiport  cytosolperiplasm
   H+ [periplasm] + Toluene [cytosol] -> H+ [cytosol] + Toluene [periplasm]
   Genes: WP_056844318.1

15. Toluene transport out via proton antiport  periplasmexternal
   H+ [periplasm] + Toluene [periplasm] -> H+ [cytosol] + Toluene [extracellular space]
   Genes: (WP_049860586.1 and WP_049860588.1 and WP_056845025.1) or (WP_056845097.1 and WP_056845098.1 and WP_056845099.1)

16. Tetracycline transport via TtgABC  system
   H+ [periplasm] + Tetracycline [cytosol] -> H+ [cytosol] + Tetracycline [extracellular space]
   Genes: (WP_049860586.1 and WP_049860588.1 and WP_056845025.1) or (WP_056845097.1 and WP_056845098.1 and WP_056845099.1)

17. Tetracycline Efflux  MSF
   H+ [periplasm] + Tetracycline [cytosol] -> H+ [cytosol] + Tetracycline [periplasm]
   Genes: WP_056844318.1

Subsystem: Transport, solvent extrusion